Pathway: Biosynthesis of cofactors - Clostridium caseinilyticum
KEGG pathway ccak01240
Organism: Clostridium caseinilyticum (Prokaryotes > Bacteria > Clostridia > Clostridium)
Projected from a reference pathway through KEGG orthologs, so not all of it need apply to this organism.
Only part of this genome's gene assignments is listed here.
Class: Pathway map

[Cobalamin biosynthesis, cobyrinate a,c-diamide => cobalamin (module M00122, complete in this genome)]
Step 1: Cob(II)yrinate a,c diamide => Adenosyl cobyrinate a,c diamide. 2 ATP + 2 Cob(II)yrinate a,c diamide + [Reduced NADPH---hemoprotein reductase] <=> 2 Triphosphate + 2 Adenosyl cobyrinate a,c diamide + [Oxidized NADPH---hemoprotein reductase] (R12184, EC 2.5.1.17). Catalysed by cob(I)alamin adenosyltransferase: cobO (ACFLKC_04465).
Step 2: Adenosyl cobyrinate a,c diamide => Adenosyl cobyrinate hexaamide. Reaction R05225.
Step 3: Adenosyl cobyrinate hexaamide => Adenosyl cobinamide. Reaction R07302.
Step 4: Adenosyl cobinamide => Adenosyl cobinamide phosphate. Adenosyl cobinamide + ATP <=> Adenosyl cobinamide phosphate + ADP (R05221, EC 2.7.1.156). Catalysed by adenosylcobinamide kinase / adenosylcobinamide-phosphate guanylyltransferase: cobU (ACFLKC_04245). Alternatively: Adenosyl cobinamide + GTP <=> Adenosyl cobinamide phosphate + GDP (R06558, EC 2.7.1.156). Catalysed by adenosylcobinamide kinase / adenosylcobinamide-phosphate guanylyltransferase: cobU.
Step 5: Adenosyl cobinamide phosphate => Adenosine-GDP-cobinamide. Adenosyl cobinamide phosphate + GTP <=> Adenosine-GDP-cobinamide + Diphosphate (R05222, EC 2.7.7.62). Catalysed by adenosylcobinamide kinase / adenosylcobinamide-phosphate guanylyltransferase: cobU.
Step 6: New starting compound: Dimethylbenzimidazole => N1-(5-Phospho-alpha-D-ribosyl)-5,6-dimethylbenzimidazole. Nicotinate D-ribonucleotide + Dimethylbenzimidazole <=> Nicotinate + N1-(5-Phospho-alpha-D-ribosyl)-5,6-dimethylbenzimidazole + H+ (R04148, EC 2.4.2.21). Catalysed by nicotinate-nucleotide--dimethylbenzimidazole phosphoribosyltransferase: cobT (ACFLKC_14860).
Step 7: N1-(5-Phospho-alpha-D-ribosyl)-5,6-dimethylbenzimidazole => alpha-Ribazole. N1-(5-Phospho-alpha-D-ribosyl)-5,6-dimethylbenzimidazole + H2O <=> alpha-Ribazole + Orthophosphate (R04594, EC 3.1.3.73). Catalysed by alpha-ribazole phosphatase: cobC (ACFLKC_03925).
Step 8: Adenosine-GDP-cobinamide + alpha-Ribazole => Cobamide coenzyme. Cobamide coenzyme + GMP <=> Adenosine-GDP-cobinamide + alpha-Ribazole (R05223, EC 2.7.8.26). Catalysed by adenosylcobinamide-GDP ribazoletransferase: cobS (ACFLKC_03935).

[Siroheme biosynthesis, glutamyl-tRNA => siroheme (module M00846, partly present)]
Step 1: L-Glutamyl-tRNA(Glu) => (S)-4-Amino-5-oxopentanoate. Reaction R04109.
Step 2: (S)-4-Amino-5-oxopentanoate => 5-Aminolevulinate. Reaction R02272.
Step 3: 5-Aminolevulinate => Porphobilinogen. 2 5-Aminolevulinate <=> Porphobilinogen + 2 H2O (R00036, EC 4.2.1.24). Catalysed by porphobilinogen synthase: hemB (ACFLKC_04325).
Step 4: Porphobilinogen => Hydroxymethylbilane. 4 Porphobilinogen + H2O <=> Hydroxymethylbilane + 4 Ammonia (R00084, EC 2.5.1.61). Catalysed by hydroxymethylbilane synthase: hemC (ACFLKC_04315).
Step 5: Hydroxymethylbilane => Uroporphyrinogen III. Hydroxymethylbilane <=> Uroporphyrinogen III + H2O (R03165, EC 4.2.1.75). Catalysed by uroporphyrinogen III methyltransferase / synthase: cobA (ACFLKC_04320).
Step 6: Uroporphyrinogen III => Precorrin 2. 2 S-Adenosyl-L-methionine + Uroporphyrinogen III <=> 2 S-Adenosyl-L-homocysteine + Precorrin 2 (R03194, EC 2.1.1.107). Catalysed by uroporphyrinogen III methyltransferase / synthase: cobA.
Step 7: Precorrin 2 => Sirohydrochlorin. Reaction R03947.
Step 8: Sirohydrochlorin => Siroheme. Reaction R02864.

[NAD biosynthesis, aspartate => quinolinate => NAD (module M00115, partly present)]
Step 1: L-Aspartate => Iminoaspartate. Reaction R00481 or R07410 or R07407.
Step 2: Iminoaspartate => Quinolinate. Quinolinate + 2 H2O + Orthophosphate <=> Iminoaspartate + Glycerone phosphate (R04292, EC 2.5.1.72). Catalysed by quinolinate synthase: nadA (ACFLKC_06740).
Step 3: Quinolinate => Nicotinate D-ribonucleotide. Nicotinate D-ribonucleotide + Diphosphate + CO2 <=> Quinolinate + 5-Phospho-alpha-D-ribose 1-diphosphate (R03348, EC 2.4.2.19). Catalysed by nicotinate-nucleotide pyrophosphorylase (carboxylating): nadC (ACFLKC_06730).
Step 4: Nicotinate D-ribonucleotide => Deamino-NAD+. ATP + Nicotinate D-ribonucleotide <=> Diphosphate + Deamino-NAD+ (R03005, EC 2.7.7.18). Catalysed by nicotinate-nucleotide adenylyltransferase: nadD (ACFLKC_13570).
Step 5: Deamino-NAD+ => NAD+. Reaction R00189 or R00257.

[Pantothenate biosynthesis, valine/L-aspartate => pantothenate (module M00119, partly present)]
Step 1: L-Valine <=> 3-Methyl-2-oxobutanoic acid. Reaction R01214.
Step 2: 3-Methyl-2-oxobutanoic acid => 2-Dehydropantoate. 5,10-Methylenetetrahydrofolate + 3-Methyl-2-oxobutanoic acid + H2O <=> Tetrahydrofolate + 2-Dehydropantoate (R01226, EC 2.1.2.11). Catalysed by 3-methyl-2-oxobutanoate hydroxymethyltransferase: panB (ACFLKC_01980).
Step 3: 2-Dehydropantoate => (R)-Pantoate. Reaction R02472.
Step 4: New starting compound: L-Aspartate => beta-Alanine. L-Aspartate <=> beta-Alanine + CO2 (R00489, EC 4.1.1.11). Catalysed by aspartate 1-decarboxylase: panD (ACFLKC_01970).
Step 5: (R)-Pantoate + beta-Alanine => Pantothenate. ATP + (R)-Pantoate + beta-Alanine <=> AMP + Diphosphate + Pantothenate (R02473, EC 6.3.2.1). Catalysed by pantoate--beta-alanine ligase: panC (ACFLKC_01975).

[Further reactions]
  Cobalt-factor III => Cobalt-precorrin 4. S-Adenosyl-L-methionine + Cobalt-factor III + Reduced acceptor <=> S-Adenosyl-L-homocysteine + Cobalt-precorrin 4 + Acceptor (R11580, EC 2.1.1.272). Catalysed by precorrin-3B C17-methyltransferase / cobalt-factor III methyltransferase: cobJ (ACFLKC_04445).
  Cobalt-precorrin 4 => Cobalt-precorrin 5A. Cobalt-precorrin 4 + S-Adenosyl-L-methionine <=> Cobalt-precorrin 5A + S-Adenosyl-L-homocysteine (R05810, EC 2.1.1.271). Catalysed by precorrin-4/cobalt-precorrin-4 C11-methyltransferase: cobM (ACFLKC_04435).
  Cobalt-precorrin 5A => Cobalt-precorrin 5B. Cobalt-precorrin 5A + H2O <=> Cobalt-precorrin 5B + Acetaldehyde (R07772, EC 3.7.1.12). Catalysed by cobalt-precorrin 5A hydrolase: cbiG (ACFLKC_04440).
  Cobalt-precorrin 5B => Cobalt-precorrin 6. Cobalt-precorrin 5B + S-Adenosyl-L-methionine <=> Cobalt-precorrin 6 + S-Adenosyl-L-homocysteine (R07773, EC 2.1.1.195). Catalysed by cobalt-precorrin-5B (C1)-methyltransferase: cbiD (ACFLKC_04395).
  Cobalt-precorrin 7 => Cobalt-precorrin 8. Cobalt-precorrin 7 + S-Adenosyl-L-methionine <=> Cobalt-precorrin 8 + S-Adenosyl-L-homocysteine (R07775, EC 2.1.1.289). Catalysed by cobalt-precorrin-7 (C5)-methyltransferase: cbiE (ACFLKC_04400).
  Precorrin 3B => Precorrin 4. S-Adenosyl-L-methionine + Precorrin 3B <=> S-Adenosyl-L-homocysteine + Precorrin 4 (R05180, EC 2.1.1.131). Catalysed by precorrin-3B C17-methyltransferase / cobalt-factor III methyltransferase: cobJ.
  Precorrin 4 => Precorrin 5. S-Adenosyl-L-methionine + Precorrin 4 <=> S-Adenosyl-L-homocysteine + Precorrin 5 (R05181, EC 2.1.1.133). Catalysed by precorrin-4/cobalt-precorrin-4 C11-methyltransferase: cobM.
  L-Glutamate => L-Glutamyl-tRNA(Glu). tRNA(Glu) + L-Glutamate + ATP <=> L-Glutamyl-tRNA(Glu) + Diphosphate + AMP (R05578, EC 6.1.1.17). Catalysed by glutamyl-tRNA synthetase: gltX (ACFLKC_05220).
  Malonyl-[acp] methyl ester => 3-Ketoglutaryl-[acp] methyl ester. Malonyl-[acp] methyl ester + Malonyl-[acyl-carrier protein] <=> 3-Ketoglutaryl-[acp] methyl ester + CO2 + Acyl-carrier protein (R10115, EC 2.3.1.179). Catalysed by 3-oxoacyl-[acyl-carrier-protein] synthase II: fabF (ACFLKC_17505).
  3-Ketoglutaryl-[acp] methyl ester => 3-Hydroxyglutaryl-[acp] methyl ester. 3-Ketoglutaryl-[acp] methyl ester + NADPH + H+ <=> 3-Hydroxyglutaryl-[acp] methyl ester + NADP+ (R10116, EC 1.1.1.100). Catalysed by 3-oxoacyl-[acyl-carrier protein] reductase: fabG (ACFLKC_17510).
  Glutaryl-[acp] methyl ester => 3-Ketopimeloyl-[acp] methyl ester. Glutaryl-[acp] methyl ester + Malonyl-[acyl-carrier protein] <=> 3-Ketopimeloyl-[acp] methyl ester + CO2 + Acyl-carrier protein (R10119, EC 2.3.1.179). Catalysed by 3-oxoacyl-[acyl-carrier-protein] synthase II: fabF.
  3-Ketopimeloyl-[acp] methyl ester => 3-Hydroxypimeloyl-[acp] methyl ester. 3-Ketopimeloyl-[acp] methyl ester + NADPH + H+ <=> 3-Hydroxypimeloyl-[acp] methyl ester + NADP+ (R10120, EC 1.1.1.100). Catalysed by 3-oxoacyl-[acyl-carrier protein] reductase: fabG.
  2,5-Diamino-6-(5-phospho-D-ribosylamino)pyrimidin-4(3H)-one => 5-Amino-6-(5'-phosphoribosylamino)uracil. 2,5-Diamino-6-(5-phospho-D-ribosylamino)pyrimidin-4(3H)-one + H2O <=> 5-Amino-6-(5'-phosphoribosylamino)uracil + Ammonia (R03459, EC 3.5.4.26). Catalysed by diaminohydroxyphosphoribosylaminopyrimidine deaminase / 5-amino-6-(5-phosphoribosylamino)uracil reductase: ribD (ACFLKC_13015).
  5-Amino-6-(5'-phosphoribosylamino)uracil => 5-Amino-6-(5'-phospho-D-ribitylamino)uracil. 5-Amino-6-(5'-phospho-D-ribitylamino)uracil + NADP+ <=> 5-Amino-6-(5'-phosphoribosylamino)uracil + NADPH + H+ (R03458, EC 1.1.1.193). Catalysed by diaminohydroxyphosphoribosylaminopyrimidine deaminase / 5-amino-6-(5-phosphoribosylamino)uracil reductase: ribD.
  5-Amino-6-(1-D-ribitylamino)uracil + L-3,4-Dihydroxybutan-2-one 4-phosphate => 6,7-Dimethyl-8-(D-ribityl)lumazine. 5-Amino-6-(1-D-ribitylamino)uracil + L-3,4-Dihydroxybutan-2-one 4-phosphate <=> 6,7-Dimethyl-8-(D-ribityl)lumazine + 2 H2O + Orthophosphate (R04457, EC 2.5.1.78). Catalysed by 6,7-dimethyl-8-ribityllumazine synthase: ribE (ACFLKC_13000).
  6,7-Dimethyl-8-(D-ribityl)lumazine => Riboflavin. 2 6,7-Dimethyl-8-(D-ribityl)lumazine <=> Riboflavin + 5-Amino-6-(1-D-ribitylamino)uracil (R00066, EC 2.5.1.9). Catalysed by riboflavin synthase: ribE (ACFLKC_13010).
  Sulfur-carrier protein => Adenylyl-[sulfur-carrier protein]. Sulfur-carrier protein + ATP <=> Adenylyl-[sulfur-carrier protein] + Diphosphate (R07459, EC 2.7.7.73). Catalysed by sulfur carrier protein ThiS adenylyltransferase: thiF (ACFLKC_09570).
  L-Tyrosine => Iminoglycine. L-Tyrosine + S-Adenosyl-L-methionine + Reduced acceptor <=> Iminoglycine + 4-Cresol + 5'-Deoxyadenosine + L-Methionine + Acceptor (R10246, EC 4.1.99.19). Catalysed by 2-iminoacetate synthase: thiH (ACFLKC_09580), hydG (ACFLKC_17425).
  Aminoimidazole ribotide => 4-Amino-2-methyl-5-(phosphooxymethyl)pyrimidine. Aminoimidazole ribotide + S-Adenosyl-L-methionine <=> 4-Amino-2-methyl-5-(phosphooxymethyl)pyrimidine + 5'-Deoxyadenosine + L-Methionine + Formate + CO (R03472, EC 4.1.99.17). Catalysed by phosphomethylpyrimidine synthase: thiC (ACFLKC_13225).
  6-(Hydroxymethyl)-7,8-dihydropterin => Dihydropteroate. 6-(Hydroxymethyl)-7,8-dihydropterin + 4-Aminobenzoate <=> Dihydropteroate + H2O (R03066, EC 2.5.1.15). Catalysed by dihydropteroate synthase: folP (ACFLKC_03970).
  6-Hydroxymethyl-7,8-dihydropterin diphosphate => Dihydropteroate. 6-Hydroxymethyl-7,8-dihydropterin diphosphate + 4-Aminobenzoate <=> Diphosphate + Dihydropteroate (R03067, EC 2.5.1.15). Catalysed by dihydropteroate synthase: folP.
  D-Glucose 1-phosphate => UDP-glucose. UTP + D-Glucose 1-phosphate <=> Diphosphate + UDP-glucose (R00289, EC 2.7.7.9). Catalysed by UTP--glucose-1-phosphate uridylyltransferase: galU (ACFLKC_14690).
  Pantetheine 4'-phosphate => Dephospho-CoA. ATP + Pantetheine 4'-phosphate <=> Diphosphate + Dephospho-CoA (R03035, EC 2.7.7.3). Catalysed by pantetheine-phosphate adenylyltransferase: coaD (ACFLKC_11205).
  Thiamine => Thiamin diphosphate. ATP + Thiamine <=> AMP + Thiamin diphosphate (R00619, EC 2.7.6.2). Catalysed by thiamine pyrophosphokinase: ACFLKC_11245.
  Carbamoyl phosphate => N-Carbamoyl-L-aspartate. Carbamoyl phosphate + L-Aspartate <=> Orthophosphate + N-Carbamoyl-L-aspartate (R01397, EC 2.1.3.2). Catalysed by aspartate carbamoyltransferase catalytic subunit: pyrB (ACFLKC_15380).
  Orotate + 5-Phospho-alpha-D-ribose 1-diphosphate => Orotidine 5'-phosphate. Orotidine 5'-phosphate + Diphosphate <=> Orotate + 5-Phospho-alpha-D-ribose 1-diphosphate (R01870, EC 2.4.2.10). Catalysed by orotate phosphoribosyltransferase: pyrE (ACFLKC_15350).
  Orotidine 5'-phosphate => UMP. Orotidine 5'-phosphate <=> UMP + CO2 (R00965, EC 4.1.1.23). Catalysed by orotidine-5'-phosphate decarboxylase: pyrF (ACFLKC_15365).
  Dethiobiotin => Biotin. Dethiobiotin + Sulfur donor + 2 S-Adenosyl-L-methionine + 2 e- + 2 H+ <=> Biotin + 2 L-Methionine + 2 5'-Deoxyadenosine (R01078, EC 2.8.1.6). Catalysed by biotin synthase: hydE (ACFLKC_17420).
  (2R)-O-Phospho-3-sulfolactate => (2R)-3-Sulfolactate. (2R)-O-Phospho-3-sulfolactate + H2O <=> (2R)-3-Sulfolactate + Orthophosphate (R05789, EC 3.1.3.71). Catalysed by 2-phosphosulfolactate phosphatase: ACFLKC_17275.
  GTP => (8S)-3',8-Cyclo-7,8-dihydroguanosine 5'-triphosphate. GTP + S-Adenosyl-L-methionine + Reduced acceptor <=> (8S)-3',8-Cyclo-7,8-dihydroguanosine 5'-triphosphate + 5'-Deoxyadenosine + L-Methionine + Acceptor (R09394, EC 4.1.99.22). Catalysed by GTP 3',8-cyclase: moaA (ACFLKC_08570).
  (8S)-3',8-Cyclo-7,8-dihydroguanosine 5'-triphosphate => Precursor Z. (8S)-3',8-Cyclo-7,8-dihydroguanosine 5'-triphosphate + H2O <=> Precursor Z + Diphosphate (R11372, EC 4.6.1.17). Catalysed by cyclic pyranopterin monophosphate synthase: moaC (ACFLKC_08565).
  Molybdopterin => Adenylated molybdopterin. ATP + Molybdopterin <=> Diphosphate + Adenylated molybdopterin (R09726, EC 2.7.7.75). Catalysed by molybdopterin adenylyltransferase: mog (ACFLKC_08580).
  N6-(1,2-Dicarboxyethyl)-AMP => AMP. N6-(1,2-Dicarboxyethyl)-AMP <=> Fumarate + AMP (R01083, EC 4.3.2.2). Catalysed by adenylosuccinate lyase: purB (ACFLKC_10750).
  UMP <=> UDP. ATP + UMP <=> ADP + UDP (R00158, EC 2.7.4.22). Catalysed by uridylate kinase: pyrH (ACFLKC_10930).
  Tetrahydrofolate => 5,10-Methylenetetrahydrofolate. 5,10-Methylenetetrahydrofolate + Glycine + H2O <=> Tetrahydrofolate + L-Serine (R00945, EC 2.1.2.1). Catalysed by glycine hydroxymethyltransferase: glyA (ACFLKC_11600).
  D-Ribose 5-phosphate + D-Glyceraldehyde 3-phosphate + L-Glutamine => Pyridoxal phosphate. D-Ribose 5-phosphate + D-Glyceraldehyde 3-phosphate + L-Glutamine <=> Pyridoxal phosphate + L-Glutamate + 3 H2O + Orthophosphate (R10089, EC 4.3.3.6). Catalysed by pyridoxal 5'-phosphate synthase pdxS subunit: pdxS (ACFLKC_12440).
  GTP => 7,8-Dihydroneopterin 3'-triphosphate. GTP + H2O <=> 7,8-Dihydroneopterin 3'-triphosphate + Formate (R00424, EC 3.5.4.16). Catalysed by GTP cyclohydrolase IA: folE (ACFLKC_07255).
  7,8-Dihydroneopterin 3'-triphosphate => 6-Pyruvoyltetrahydropterin. 7,8-Dihydroneopterin 3'-triphosphate <=> 6-Pyruvoyltetrahydropterin + Triphosphate (R04286, EC 4.2.3.12). Catalysed by 6-pyruvoyltetrahydropterin/6-carboxytetrahydropterin synthase: queD (ACFLKC_03965), queD (ACFLKC_07245).
  UDP-glucuronate <=> UDP-D-galacturonate (R01385, EC 5.1.3.6). Catalysed by UDP-glucuronate 4-epimerase: ACFLKC_04955.
  5-(2-Hydroxyethyl)-4-methylthiazole => 4-Methyl-5-(2-phosphooxyethyl)thiazole. ATP + 5-(2-Hydroxyethyl)-4-methylthiazole <=> ADP + 4-Methyl-5-(2-phosphooxyethyl)thiazole (R04448, EC 2.7.1.50). Catalysed by hydroxyethylthiazole kinase: thiM (ACFLKC_02095).
  Enzyme N6-(dihydrolipoyl)lysine <=> Enzyme N6-(lipoyl)lysine. Enzyme N6-(dihydrolipoyl)lysine + NAD+ <=> Enzyme N6-(lipoyl)lysine + NADH + H+ (R07618, EC 1.8.1.4). Catalysed by dihydrolipoyl dehydrogenase: lpdA (ACFLKC_03450).
  L-Methionine => S-Adenosyl-L-methionine. Orthophosphate + Diphosphate + S-Adenosyl-L-methionine <=> ATP + L-Methionine + H2O (R00177, EC 2.5.1.6). Catalysed by S-adenosylmethionine synthetase: metK (ACFLKC_00670).
  Cob(I)alamin => Cobamide coenzyme. ATP + Cob(I)alamin <=> Triphosphate + Cobamide coenzyme (R01492, EC 2.5.1.17). Catalysed by cob(I)alamin adenosyltransferase: cobO.
  Octanoic acid => [Lipoyl-carrier protein E2]-N6-octanoyl-L-lysine. ATP + Octanoic acid + Lipoyl-carrier protein E2 <=> [Lipoyl-carrier protein E2]-N6-octanoyl-L-lysine + AMP + Diphosphate (R12429, EC 6.3.1.20). Catalysed by lipoate---protein ligase: ACFLKC_03455.

[Other genes on the map]
  folK (ACFLKC_03975): 2-amino-4-hydroxy-6-hydroxymethyldihydropteridine diphosphokinase [K00950; EC 2.7.6.3]

[Modules complete in this genome]
  Coenzyme A biosynthesis, pantothenate => CoA (M00120)
  Cobalamin biosynthesis, cobyrinate a,c-diamide => cobalamin (M00122)
